AGORA2 Streptococcus mutans 3SN1, a genome-scale metabolic model of Streptococcus mutans 3SN1: subsystems with one or two reactions

Benzoate degradation
1. 4-oxalocrotonate tautomerase, EC 5.3.2.6
   2-Hydroxymuconate <-> 4-Oxalocrotonate  (cytosol)
   Genes: SMU26_RS07230
2. 4-carboxymuconolactone decarboxylase, EC 4.1.1.44
   2-Carboxy-2,5-dihydro-5-oxofuran-2-acetate + proton -> 5-Oxo-4,5-dihydrofuran-2-acetate + Carbon dioxide  (cytosol)
   Genes: SMU26_RS03135 or WP_002272874.1

Zeatin biosynthesis
1. 2-Isopentenyl-diphosphate:ATP delta2-isopentenyltransferase
   ATP + Dimethylallyl diphosphate + proton <-> Isopentenyladenosine-5-triphosphate + Diphosphate  (cytosol)
   Genes: SMU26_RS05005 or WP_002273160.1
2. 2-Isopentenyl-diphosphate:ADP delta2-isopentenyltransferase
   ADP + Dimethylallyl diphosphate + proton <-> Isopnetenyladenosine-5-diphosphate + Diphosphate  (cytosol)
   Genes: SMU26_RS05005 or WP_002273160.1

Carbon fixation pathways in prokaryotes
1. 3-Hydroxypropionyl-CoA hydro-lyase
   3-hydroxypropanoyl-CoA(4-) <-> Water + acryloyl-CoA(4-)  (cytosol)
   Genes: WP_002273005.1

Aminobenzoate degradation
1. 4-Nitrophenyl phosphate phosphohydrolase, EC 3.1.3.1, 3.1.3.2, 3.1.3.41
   4-nitrophenyl phosphate(2-) + Water -> proton + hydrogenphosphate + 4-Hydroxynitrobenzene, p-Nitrophenol  (cytosol)
   Genes: I6L88_RS05345
2. Acylamide aminohydrolase, EC 3.5.1.4
   Benzamide + Water -> benzoate + Ammonium  (cytosol)
   Genes: SMU26_RS04120

Steroid metabolism
1. Acetyl-CoA:cortisol O-acetyltransferase
   Acetyl-CoA + cortisol <-> Coenzyme A + Hydrocortisone acetate  (cytosol)
   Genes: cysE

Atrazine degradation
1. biuret amidohydrolase
   Biuret + Water <-> Allophanate + Ammonium  (cytosol)
   Genes: SMU26_RS03260 or WP_002273035.1
2. Biuret amidohydrolase
   Biuret + Water + proton <-> Carbon dioxide + Ammonium + Urea  (cytosol)
   Genes: SMU26_RS03260 or WP_002273035.1

C5-branched dibasic acid metabolism
1. (3S)-citryl-CoA oxaloacetate-lyase (acetyl-CoA-forming)
   (3S)-Citryl-CoA <-> Acetyl-CoA + proton + Oxaloacetate  (cytosol)
   Genes: WP_002262547.1
2. methyloxaloacetate carboxy-lyase (2-oxobutanoate-forming)
   2-Oxobutanoate + Carbon dioxide <-> proton + Methyloxaloacetate  (cytosol)
   Genes: SMU26_RS05145 or WP_002271087.1

Toluene degradation
1. 4-Carboxymethyl-4-methylbut-2-en-1,4-olide methylmutase
   4-Methylmuconolactone <-> 3-Methylmuconolactone  (cytosol)
   Genes: WP_002268602.1

Methane metabolism
1. formaldehyde dehydrogenase, EC 1.1.1, 1.1.1.284
   hydroxymethylglutathione + Nicotinamide adenine dinucleotide <-> S-formylglutathionate(1-) + proton + Nicotinamide adenine dinucleotide - reduced  (cytosol)
   Genes: SMU26_RS01295
2. S-(hydroxymethyl)glutathione:NADP+ oxidoreductase, EC 1.1.1.284
   S-(hydroxymethyl)glutathione(1-) + Nicotinamide adenine dinucleotide phosphate <-> S-formylglutathionate(1-) + proton + Nicotinamide adenine dinucleotide phosphate - reduced  (cytosol)
   Genes: SMU26_RS01295

Bile acid metabolism
1. Glycodeoxycholate hydrolysis by bile salt hydrolase (EC 3.5.1.24)
   Glycodeoxycholic Acid + Water -> deoxycholic acid + Glycine + proton  (extracellular space)
   Genes: I6L88_RS05615 or SMU26_RS03125 or WP_002269227.1
2. Taurodeoxycholate hydrolysis by bile salt hydrolase (EC 3.5.1.24)
   Water + Taurodeoxycholic acid -> deoxycholic acid + Taurine  (extracellular space)
   Genes: WP_002269227.1 or SMU26_RS03125 or I6L88_RS05615

tRNA Charging
1. glutamyl-tRNA reductase, EC 1.2.1.70
   L-Glutamyl-tRNA(Glu) + proton + Nicotinamide adenine dinucleotide phosphate - reduced -> L-Glutamate 1-semialdehyde + Nicotinamide adenine dinucleotide phosphate + tRNA (Glu)  (cytosol)
2. Glutamyl-tRNA synthetase, EC 6.1.1.17
   ATP + L-glutamate + tRNA (Glu) -> AMP + L-Glutamyl-tRNA(Glu) + Diphosphate  (cytosol)
   Genes: SMU26_RS09585

Geraniol degradation
1. geranial:NAD+ oxidoreductase
   Water + Nicotinamide adenine dinucleotide + trans-Citral <-> Geranic acid + 2 proton + Nicotinamide adenine dinucleotide - reduced  (cytosol)
   Genes: SMU26_RS04295 or WP_002264294.1

Biosynthesis of siderophore group nonribosomal peptides
1. isochorismatase, EC 3.3.2.1
   Water + Isochorismate -> 2,3-Dihydro-2,3-dihydroxybenzoate + Pyruvate  (cytosol)
   Genes: SMU26_RS08820 or WP_050556929.1

Histone phosphorylation
1. [Protein]-L-serine epimerase
   Protein serine <-> [Protein]-D-serine  (cytosol)
   Genes: racE or SMU26_RS02750
2. ATP:protein-L-histidine N(pi)-phosphotransferase
   ATP + Protein histidine -> ADP + proton + Protein N-pros-phosphohistidine  (cytosol)
   Genes: SMU26_RS06380 or I6L88_RS00060 or SMU26_RS05225 or WP_002273179.1

Limonene and pinene degradation
1. cis-2-Methyl-5-isopropylhexa-2,5-dienal dehydrogenase
   cis-2-Methyl-5-isopropylhexa-2,5-dienal + Water + Nicotinamide adenine dinucleotide <-> cis-2-Methyl-5-isopropylhexa-2,5-dienoic acid + 2 proton + Nicotinamide adenine dinucleotide - reduced  (cytosol)
   Genes: SMU26_RS04295 or WP_002264294.1
2. trans-2-Methyl-5-isopropylhexa-2,5-dienal dehydrogenase
   Water + Nicotinamide adenine dinucleotide + trans-2-Methyl-5-isopropylhexa-2,5-dienal <-> 2 proton + Nicotinamide adenine dinucleotide - reduced + trans-2-Methyl-5-isopropylhexa-2,5-dienoic acid  (cytosol)
   Genes: SMU26_RS04295 or WP_002264294.1

Primary amine metabolism
1. N-Methyl-2-oxoglutaramate methylamidohydrolase
   Water + N-Methyl-2-oxoglutaramate <-> 2-Oxoglutarate + methylammonium  (cytosol)
   Genes: SMU26_RS03055 or WP_002273470.1

Cyanoamino acid metabolism
1. (Z)-phenylacetaldehyde-oxime hydro-lyase
   (Z)-Phenylacetaldehyde oxime <-> Benzyl cyanide + Water  (cytosol)
   Genes: WP_002263464.1 or SMU26_RS08255

Oxidative phosphorylation
1. Inorganic Diphosphatase, EC 3.6.1.1
   Water + Diphosphate -> proton + 2 hydrogenphosphate  (cytosol)
   Genes: WP_002264043.1 or SMU26_RS02455

Lipoate metabolism
1. RE1944, EC 2.3.1.65
   ATP + Lipoate <-> lipoyl-AMP(1-) + Diphosphate  (cytosol)
   Genes: SMU26_RS03315

Carbon fixation in photosynthetic organisms
1. Sedoheptulose 1,7-bisphosphate 1-phosphohydrolase
   Water + Sedoheptulose 1,7-bisphosphate -> hydrogenphosphate + Sedoheptulose 7-phosphate  (cytosol)
   Genes: SMU26_RS00360

Selenoamino acid metabolism
1. Se-Adenosylselenohomocysteine Hydrolase, EC 3.3.1.1
   Water + Se-Adenosylselenohomocysteine -> Adenosine + Selenohomocysteine  (cytosol)
   Genes: SMU26_RS08820 or WP_050556929.1

ROS detoxification
1. Superoxide Dismutase, EC 1.15.1.1
   2 proton + 2 superoxide -> Hydrogen peroxide + O2  (cytosol)
   Genes: SMU26_RS03365
2. hydrogen peroxide reductase (thioredoxin), EC 1.11.1.7
   Hydrogen peroxide + Reduced thioredoxin -> 2 Water + Oxidized thioredoxin  (cytosol)
   Genes: I6L88_RS03630 or SMU26_RS04690

Taurine and hypotaurine metabolism
1. Hypotaurine:NAD+ Oxidoreductase
   Water + Hypotaurine + Nicotinamide adenine dinucleotide <-> proton + Nicotinamide adenine dinucleotide - reduced + Taurine  (cytosol)
   Genes: WP_002273198.1
2. L-arginine:taurine amidinotransferase
   L-arginine + Taurine <-> Ornithine + Taurocyamine  (cytosol)
   Genes: SMU26_RS00955

Others
1. triphosphoribosyl-dephospho-CoA synthase
   ATP + Dephospho-CoA + proton <-> Adenine + 2-(5-triphosphoribosyl)-3-dephospho-CoA  (cytosol)
   Genes: WP_002266834.1 or SMU26_RS02395 or SMU26_RS08540

CoA catabolism
1. ATP:Pantothenate 4-Phosphotransferase, EC 2.7.1.33
   N-[(R)-pantothenoyl]-L-cysteinate + ATP <-> N-((R)-4-Phosphopantothenoyl)-L-cysteine + ADP + proton  (cytosol)
   Genes: SMU26_RS07405

Bile acid synthesis
1. Alcohol Dehydrogenase Bile Acid Biosynthesis
   Nicotinamide adenine dinucleotide + 5beta-cholestane-3alpha,7alpha,26-triol <-> proton + Nicotinamide adenine dinucleotide - reduced + 3alpha,7alpha-dihydroxy-5beta-cholestan-26-al  (cytosol)
   Genes: SMU26_RS04695 or SMU26_RS03245